2702.334 (emmamglass/bacterialvaginosis_interactions): Valine, leucine and isoleucine degradation
Organism: Gardnerella vaginalis
4 reactions and 3 genes.
The model file names no subsystems; reactions are grouped by the subsystem or pathway that their identifiers have in BiGG, VMH, KEGG or MetaCyc, so a group may be only a fragment of its pathway.
The model names genes by KEGG entries, such as gva:HMPREF0424_1199. These are probably homologs, not this organism's own genes.

1. Propionyl-Coa Carboxylase, EC 6.4.1.3
   ATP + Propionyl-CoA + H2CO3 -> D-methylmalonyl-CoA + ADP + Phosphate + H+  (cytosol)
   Genes: gva:HMPREF0424_1199 or gvh:HMPREF9231_0304

2. Valine Transaminase, EC 2.6.1.42, 2.6.1.6
   L-Valine + 2-Oxoglutarate <-> 3-Methyl-2-oxobutanoate + L-Glutamate  (cytosol)
   Genes: gva:HMPREF0424_0858

3. Isoleucine Transaminase, EC 2.6.1.42
   L-Isoleucine + 2-Oxoglutarate <-> 3MOP + L-Glutamate  (cytosol)
   Genes: gva:HMPREF0424_0858

4. BRANCHED-CHAINAMINOTRANSFERLEU-RXN, EC 2.6.1.42, 2.6.1.6, 2.6.1.67
   L-Leucine + 2-Oxoglutarate <-> 4MOP + L-Glutamate  (cytosol)
   Genes: gva:HMPREF0424_0858